# Microbial metabolism in diverse environments - Candidate division TM6 bacterium GW2011_GWF2_28_16
KEGG pathway tmg01120
Organism: Candidate division TM6 bacterium GW2011_GWF2_28_16 (Prokaryotes > Bacteria > Bacteria incertae sedis > Bacteria candidate phyla)
The steps and any description are KEGG's general ones. This genome's genes are matched to them by orthology.
Only part of this genome's gene assignments is listed here.
Class: Pathway map

Pentose phosphate pathway (Pentose phosphate cycle) (module M00004, partly present)
(1) beta-D-Glucose 6-phosphate <=> D-Glucono-1,5-lactone 6-phosphate. beta-D-Glucose 6-phosphate + NADP+ <=> D-Glucono-1,5-lactone 6-phosphate + NADPH + H+ (R02736, EC 1.1.1.363, 1.1.1.49). Catalysed by glucose-6-phosphate 1-dehydrogenase: US01_C0001G0396. Alternatively: beta-D-Glucose 6-phosphate + NAD+ <=> D-Glucono-1,5-lactone 6-phosphate + NADH + H+ (R10907, EC 1.1.1.363). Catalysed by glucose-6-phosphate 1-dehydrogenase: US01_C0001G0396.
(2) D-Glucono-1,5-lactone 6-phosphate <=> 6-Phospho-D-gluconate. Reaction R02035.
(3) 6-Phospho-D-gluconate <=> D-Ribulose 5-phosphate. 6-Phospho-D-gluconate + NADP+ <=> D-Ribulose 5-phosphate + CO2 + NADPH + H+ (R01528, EC 1.1.1.44). Catalysed by 6-phosphogluconate dehydrogenase: US01_C0001G0395. Alternatively: 6-Phospho-D-gluconate + NAD+ <=> D-Ribulose 5-phosphate + CO2 + NADH + H+ (R10221, EC 1.1.1.343). Catalysed by 6-phosphogluconate dehydrogenase: US01_C0001G0395.
(4) D-Ribulose 5-phosphate <=> D-Xylulose 5-phosphate (R01529, EC 5.1.3.1). Catalysed by ribulose-phosphate 3-epimerase: US01_C0001G0179.
(5) From the product of step 3: D-Ribulose 5-phosphate <=> D-Ribose 5-phosphate. D-Ribose 5-phosphate <=> D-Ribulose 5-phosphate (R01056, EC 5.3.1.6). Catalysed by ribose 5-phosphate isomerase B: US01_C0001G0178.
(6) D-Ribose 5-phosphate + D-Xylulose 5-phosphate <=> Sedoheptulose 7-phosphate + D-Glyceraldehyde 3-phosphate. Sedoheptulose 7-phosphate + D-Glyceraldehyde 3-phosphate <=> D-Ribose 5-phosphate + D-Xylulose 5-phosphate (R01641, EC 2.2.1.1). Catalysed by transketolase: US01_C0001G0586, US01_C0001G0587.
(7) Sedoheptulose 7-phosphate + D-Glyceraldehyde 3-phosphate <=> D-Erythrose 4-phosphate + D-Fructose 6-phosphate. Reaction R08575.
(8) D-Erythrose 4-phosphate + D-Xylulose 5-phosphate <=> D-Fructose 6-phosphate + D-Glyceraldehyde 3-phosphate. D-Fructose 6-phosphate + D-Glyceraldehyde 3-phosphate <=> D-Erythrose 4-phosphate + D-Xylulose 5-phosphate (R01067, EC 2.2.1.1). Catalysed by transketolase: US01_C0001G0586, US01_C0001G0587.
(9) D-Fructose 6-phosphate <=> alpha-D-Glucose 6-phosphate. alpha-D-Glucose 6-phosphate <=> D-Fructose 6-phosphate (R13199, EC 5.3.1.9). Catalysed by glucose/mannose-6-phosphate isomerase: US01_C0001G0613.
(10) alpha-D-Glucose 6-phosphate <=> beta-D-Glucose 6-phosphate (R02739, EC 5.3.1.9). Catalysed by glucose/mannose-6-phosphate isomerase: US01_C0001G0613.

Further reactions
- Acetoacetyl-CoA <=> Acetyl-CoA. 2 Acetyl-CoA <=> CoA + Acetoacetyl-CoA (R00238, EC 2.3.1.9). Catalysed by acetyl-CoA C-acetyltransferase: US01_C0001G0066.
- Acetyl-CoA <=> Pyruvate. 2 Reduced ferredoxin + Acetyl-CoA + CO2 + 2 H+ <=> 2 Oxidized ferredoxin + Pyruvate + CoA (R01196, EC 1.2.7.11). Catalysed by 2-oxoglutarate/2-oxoacid ferredoxin oxidoreductase subunit alpha: US01_C0001G0686; 2-oxoglutarate/2-oxoacid ferredoxin oxidoreductase subunit beta: US01_C0001G0685.
- Succinyl-CoA <=> 2-Oxoglutarate. 2 Reduced ferredoxin + Succinyl-CoA + CO2 + 2 H+ <=> 2 Oxidized ferredoxin + 2-Oxoglutarate + CoA (R01197, EC 1.2.7.11, 1.2.7.3). Catalysed by 2-oxoglutarate/2-oxoacid ferredoxin oxidoreductase subunit alpha: US01_C0001G0686; 2-oxoglutarate/2-oxoacid ferredoxin oxidoreductase subunit beta: US01_C0001G0685.
- 3-Phospho-D-glyceroyl phosphate <=> D-Glyceraldehyde 3-phosphate. D-Glyceraldehyde 3-phosphate + Orthophosphate + NAD+ <=> 3-Phospho-D-glyceroyl phosphate + NADH + H+ (R01061, EC 1.2.1.12). Catalysed by glyceraldehyde 3-phosphate dehydrogenase (phosphorylating): US01_C0001G0729.
- D-Glyceraldehyde 3-phosphate <=> Glycerone phosphate (R01015, EC 5.3.1.1). Catalysed by triosephosphate isomerase (TIM): US01_C0001G0725.
- D-Glyceraldehyde 3-phosphate + Glycerone phosphate <=> D-Fructose 1,6-bisphosphate. D-Fructose 1,6-bisphosphate <=> Glycerone phosphate + D-Glyceraldehyde 3-phosphate (R01068, EC 4.1.2.13). Catalysed by fructose-bisphosphate aldolase, class I: US01_C0001G0432.
- D-Erythrose 4-phosphate + Glycerone phosphate <=> Sedoheptulose 1,7-bisphosphate. Sedoheptulose 1,7-bisphosphate <=> Glycerone phosphate + D-Erythrose 4-phosphate (R01829, EC 4.1.2.13). Catalysed by fructose-bisphosphate aldolase, class I: US01_C0001G0432.
- Glycine <=> L-Serine. 5,10-Methylenetetrahydrofolate + Glycine + H2O <=> Tetrahydrofolate + L-Serine (R00945, EC 2.1.2.1). Catalysed by glycine hydroxymethyltransferase: glyA (US01_C0001G0786).
- 2-Phospho-D-glycerate <=> Phosphoenolpyruvate. 2-Phospho-D-glycerate <=> Phosphoenolpyruvate + H2O (R00658, EC 4.2.1.11). Catalysed by enolase 1/2/3: US01_C0001G0614, US01_C0001G0631.
- 10-Formyltetrahydrofolate <=> 5,10-Methenyltetrahydrofolate. 5,10-Methenyltetrahydrofolate + H2O <=> 10-Formyltetrahydrofolate + H+ (R01655, EC 3.5.4.9). Catalysed by methylenetetrahydrofolate dehydrogenase (NADP+) / methenyltetrahydrofolate cyclohydrolase: US01_C0001G0785.
- 5,10-Methenyltetrahydrofolate <=> 5,10-Methylenetetrahydrofolate. 5,10-Methylenetetrahydrofolate + NADP+ <=> 5,10-Methenyltetrahydrofolate + NADPH (R01220, EC 1.5.1.5). Catalysed by methylenetetrahydrofolate dehydrogenase (NADP+) / methenyltetrahydrofolate cyclohydrolase: US01_C0001G0785.
- Acetate <=> Acetyl-CoA. ATP + Acetate + CoA <=> ADP + Acetyl-CoA + Orthophosphate (R00229, EC 6.2.1.13). Catalysed by acetate---CoA ligase (ADP-forming): acdAB (US01_C0001G0461).
- Pyruvate <=> Phosphoenolpyruvate. ATP + Pyruvate <=> ADP + Phosphoenolpyruvate (R00200, EC 2.7.1.40). Catalysed by pyruvate kinase: pykA (US01_C0001G0689).
- Pyruvate <=> Acetyl-CoA. Acetyl-CoA + Formate <=> CoA + Pyruvate (R00212, EC 2.3.1.54). Catalysed by formate C-acetyltransferase: US01_C0001G0459.
- L-Glutamate <=> L-Glutamyl-tRNA(Glu). tRNA(Glu) + L-Glutamate + ATP <=> L-Glutamyl-tRNA(Glu) + Diphosphate + AMP (R05578, EC 6.1.1.17). Catalysed by glutamyl-tRNA synthetase: gltX (US01_C0001G0426).
- D-Ribose 5-phosphate <=> 5-Phospho-alpha-D-ribose 1-diphosphate. ATP + D-Ribose 5-phosphate <=> AMP + 5-Phospho-alpha-D-ribose 1-diphosphate (R01049, EC 2.7.6.1). Catalysed by ribose-phosphate pyrophosphokinase: US01_C0001G0650.
- L-Serine <=> 5,10-Methylenetetrahydromethanopterin. L-Serine + 5,6,7,8-Tetrahydromethanopterin <=> 5,10-Methylenetetrahydromethanopterin + Glycine + H2O (R09099, EC 2.1.2.1). Catalysed by glycine hydroxymethyltransferase: glyA.
- 2-Phospho-D-glycerate <=> 3-Phospho-D-glycerate (R01518, EC 5.4.2.12). Catalysed by 2,3-bisphosphoglycerate-independent phosphoglycerate mutase: gpmI (US01_C0001G0630).
- alpha-D-Glucose 6-phosphate <=> beta-D-Fructose 6-phosphate (R02740, EC 5.3.1.9). Catalysed by glucose/mannose-6-phosphate isomerase: US01_C0001G0613.
- D-Glucose 1-phosphate <=> UDP-glucose. UTP + D-Glucose 1-phosphate <=> Diphosphate + UDP-glucose (R00289, EC 2.7.7.9). Catalysed by UTP--glucose-1-phosphate uridylyltransferase: US01_C0001G0170, US01_C0001G0866.
- UDP-glucose <=> UDP-glucuronate. UDP-glucose + H2O + 2 NAD+ <=> UDP-glucuronate + 2 NADH + 2 H+ (R00286, EC 1.1.1.22). Catalysed by UDPglucose 6-dehydrogenase: US01_C0001G0478.
- Ethanol <=> Acetaldehyde. Ethanol + NADP+ <=> Acetaldehyde + NADPH + H+ (R00746, EC 1.1.1.2). Catalysed by alcohol dehydrogenase (NADP+): US01_C0001G0638.
- D-Fructose 1-phosphate <=> Glycerone phosphate. D-Fructose 1-phosphate <=> Glycerone phosphate + D-Glyceraldehyde (R02568, EC 4.1.2.13). Catalysed by fructose-bisphosphate aldolase, class I: US01_C0001G0432.
- D-Glucose 1-phosphate <=> alpha-D-Glucose 6-phosphate (R00959, EC 5.4.2.2). Catalysed by phosphomannomutase / phosphoglucomutase: US01_C0001G0612.
- 6-Hydroxyhexanoic acid <=> Adipate semialdehyde. 6-Hydroxyhexanoic acid + NADP+ <=> Adipate semialdehyde + NADPH + H+ (R05231, EC 1.1.1.2). Catalysed by alcohol dehydrogenase (NADP+): US01_C0001G0638.
- D-Allose 6-phosphate <=> D-Allulose 6-phosphate (R09030, EC 5.3.1.6). Catalysed by ribose 5-phosphate isomerase B: US01_C0001G0178.
- 2-Amino-2-deoxy-D-gluconate <=> D-Glucosaminate-6-phosphate. 2-Amino-2-deoxy-D-gluconate + Protein N(pi)-phospho-L-histidine <=> D-Glucosaminate-6-phosphate + Protein histidine (R10407, EC 2.7.1.203). Catalysed by D-glucosaminate PTS system EIIA component: US01_C0001G0873.
